One subsystem of blankName (saracardoso/Metabolic_Models), a genome-scale metabolic model of Homo sapiens: 19 reactions and 15 genes.

reaction | equation | compartment | EC | gene rule | PMID
MAR04715 | ATP + pantetheine → ADP + H+ + phosphopantetheine | mitochondria | 2.7.1.33, 2.7.1.34 | PANK3 or PANK2 or PANK1 or PANK4 | 13163064, 15105273, 15659606
MAR04734 | ATP + H+ + phosphopantetheine → dephospho-CoA + PPi | mitochondria | 2.7.7.3 | COASY | 11923312, 11994049, 13163064, 15893380
MAR04058 | ATP + dephospho-CoA → ADP + CoA + H+ | mitochondria | 2.7.1.24 | COASY | 11923312, 11994049, 13163064, 15893380
MAR04731 | (R)-4-phosphopantothenoyl-cysteine + ADP + H+ ⇌ ATP + N-pantothenoylcysteine | mitochondria | 2.7.1.33 | PANK3 or PANK2 or PANK1 or PANK4 | 10625688, 13630913, 15105273, 15659606, 16040613
MAR04733 | (R)-4-phosphopantothenoyl-cysteine + H+ → CO2 + phosphopantetheine | mitochondria | 4.1.1.36 | PPCDC | 11923312, 13630913, 15893380, 4459135, 6061681
MAR07731 | CoA + H2O → dephospho-CoA + Pi | lysosome | 3.1.3.2 | ACP2 | -
MAR03871 | ATP + dephospho-CoA → ADP + CoA + H+ | cytosol | 2.7.1.24 | COASY | 11923312, 11994049, 13163064, 15893380
MAR04498 | [ACP] + H2O → apo-[ACP] + H+ + phosphopantetheine | cytosol | 3.1.4.14 | - | 220505, 5671058
MAR04500 | apo-[ACP] + CoA → [ACP] + H+ + PAP | cytosol | 2.7.8.- | AASDHPPT | 12815048, 4561013
MAR04727 | ATP + H+ + phosphopantetheine ⇌ dephospho-CoA + PPi | cytosol | 2.7.7.3 | COASY | 11923312, 11994049, 13163064, 15893380
MAR04732 | dephospho-CoA + H2O → AMP + 2 H+ + phosphopantetheine | cytosol | 3.6.1.9 | ENPP3 or ENPP1 | 11579996, 11946484 Closed in the default model.
MAR08792 | H2O + phosphopantetheine → pantetheine + Pi | cytosol | - | - | - Closed in the default model.
MAR04714 | ATP + pantetheine → ADP + H+ + phosphopantetheine | cytosol | 2.7.1.33, 2.7.1.34 | PANK3 or PANK2 or PANK1 or PANK4 | 13163064, 15105273, 15659606
MAR04717 | H2O + pantetheine → cysteamine + pantothenate | cytosol | 3.5.1.92 | VNN1 or VNN2 | 13163064 Closed in the default model.
MAR04718 | ATP + pantothenate → ADP + D-4-phosphopantothenate + H+ | cytosol | 2.7.1.33 | PANK3 or PANK2 or PANK1 or PANK4 | 10625688, 11923312, 13630913, 15105273, 15659606, 15893380, 16040613, 17242360, 2995137, 2999132, 4337331, 7084227
MAR04723 | CTP + cysteine + D-4-phosphopantothenate → (R)-4-phosphopantothenoyl-cysteine + CMP + H+ + PPi | cytosol | 6.3.2.5 | PPCS | 11923312, 12906824, 15893380
MAR04725 | (R)-4-phosphopantothenoyl-cysteine + H+ → CO2 + phosphopantetheine | cytosol | 4.1.1.36 | PPCDC | 11923312, 13630913, 15893380, 4459135, 6061681 Closed in the default model.
MAR04730 | (R)-4-phosphopantothenoyl-cysteine + ADP + H+ ⇌ ATP + N-pantothenoylcysteine | cytosol | 2.7.1.33 | PANK3 or PANK2 or PANK1 or PANK4 | 10625688, 13630913, 15105273, 15659606, 16040613
MAR04716 | H+ + N-pantothenoylcysteine → CO2 + pantetheine | cytosol | 4.1.1.30 | GCDH or SYCE2 | 13163064

Genes: COASY, AASDHPPT, PANK3, PANK2, PANK1, PANK4, GCDH, SYCE2, VNN1, VNN2, PPCS, PPCDC, ENPP3, ENPP1, ACP2

Subsystem: Pantothenate and CoA biosynthesis